Pathway: Dioxin degradation - Sphingobium sp. AntQ-1
KEGG pathway spag00621
Organism: Sphingobium sp. AntQ-1 (Prokaryotes > Bacteria > Alphaproteobacteria > Sphingobium)
The steps and any description are KEGG's general ones. This genome's genes are matched to them by orthology.
Only part of this genome's gene assignments is listed here.
Class: Metabolism > Xenobiotics biodegradation and metabolism

Dioxins and dioxin-like compounds, including PCDDs, PCDFs and PCBs, are persistent organic pollutants (POPs) that are resistant to environmental degradation. However, POPs can be degraded by certain microorganisms with acquisition of a novel set of enzymes, such as biphenyl degradation by Paraburkholderia xenovorans LB400 involving four novel enzymes encoded in operon-like structures. DDT, another POP, and carbazol are also known to be degraded in similar pathways.

Reactions:
2-Hydroxy-2,4-pentadienoate => 4-Hydroxy-2-oxopentanoate. 2-Hydroxy-2,4-pentadienoate + H2O <=> 4-Hydroxy-2-oxopentanoate (R02601, EC 4.2.1.80). Catalysed by 2-keto-4-pentenoate hydratase: amnF (sphantq_04469).
4-Hydroxy-2-oxopentanoate => Pyruvate + Acetaldehyde. Acetaldehyde + Pyruvate <=> 4-Hydroxy-2-oxopentanoate (R00750, EC 4.1.3.39). Catalysed by 4-hydroxy 2-oxovalerate aldolase: mhpE (sphantq_04432).
Acetaldehyde => Acetyl-CoA. Acetaldehyde + CoA + NAD+ <=> Acetyl-CoA + NADH + H+ (R00228, EC 1.2.1.10). Catalysed by acetaldehyde dehydrogenase: mhpF (sphantq_04433).
gamma-Oxalocrotonate => 2-Hydroxy-2,4-pentadienoate. gamma-Oxalocrotonate <=> 2-Hydroxy-2,4-pentadienoate + CO2 (R02602, EC 4.1.1.77). Catalysed by 2-oxo-3-hexenedioate decarboxylase: amnE (sphantq_04471).
